Pantothenate and CoA biosynthesis - Clostridium botulinum B Eklund 17B (NRP)
KEGG pathway cbk00770
Organism: Clostridium botulinum B Eklund 17B (NRP) (Prokaryotes > Bacteria > Clostridia > Clostridium)
Genes are placed on KEGG's reference pathway by orthology. The organism may not use every step.
Class: Metabolism > Metabolism of cofactors and vitamins

Coenzyme A biosynthesis, pantothenate => CoA (module M00120, complete in this genome)
Step 1: Pantothenate => D-4'-Phosphopantothenate. ATP + Pantothenate <=> ADP + D-4'-Phosphopantothenate (R03018, EC 2.7.1.33). Catalysed by type III pantothenate kinase: coaX (CLL_A0174).
Step 2: D-4'-Phosphopantothenate => (R)-4'-Phosphopantothenoyl-L-cysteine. CTP + D-4'-Phosphopantothenate + L-Cysteine <=> CMP + Diphosphate + (R)-4'-Phosphopantothenoyl-L-cysteine (R04231, EC 6.3.2.5). Catalysed by phosphopantothenoylcysteine decarboxylase / phosphopantothenate---cysteine ligase: coaBC (CLL_A1213).
Step 3: (R)-4'-Phosphopantothenoyl-L-cysteine => Pantetheine 4'-phosphate. (R)-4'-Phosphopantothenoyl-L-cysteine <=> Pantetheine 4'-phosphate + CO2 (R03269, EC 4.1.1.36). Catalysed by phosphopantothenoylcysteine decarboxylase / phosphopantothenate---cysteine ligase: coaBC.
Step 4: Pantetheine 4'-phosphate <=> Dephospho-CoA. ATP + Pantetheine 4'-phosphate <=> Diphosphate + Dephospho-CoA (R03035, EC 2.7.7.3). Catalysed by pantetheine-phosphate adenylyltransferase: coaD (CLL_A1230).
Step 5: Dephospho-CoA => CoA. ATP + Dephospho-CoA <=> ADP + CoA (R00130, EC 2.7.1.24). Catalysed by dephospho-CoA kinase: coaE (CLL_A2644).

Further reactions
- 2-Dehydropantoate <=> (R)-Pantoate. (R)-Pantoate + NADP+ <=> 2-Dehydropantoate + NADPH + H+ (R02472, EC 1.1.1.169). Catalysed by 2-dehydropantoate 2-reductase: panE (CLL_A1138).
- L-Valine <=> 3-Methyl-2-oxobutanoic acid. L-Valine + 2-Oxoglutarate <=> 3-Methyl-2-oxobutanoic acid + L-Glutamate (R01214, EC 2.6.1.42). Catalysed by branched-chain amino acid aminotransferase: ilvE (CLL_A1088), CLL_A0794.
- 3-Aminopropanal => beta-Alanine. 3-Aminopropanal + NAD+ + H2O <=> beta-Alanine + NADH + H+ (R00904, EC 1.2.1.3). Catalysed by aldehyde dehydrogenase (NAD+): CLL_A1665.
- CoA + Apo-[acyl-carrier protein] => Acyl-carrier protein + Adenosine 3',5'-bisphosphate. CoA + Apo-[acyl-carrier protein] <=> Adenosine 3',5'-bisphosphate + Acyl-carrier protein (R01625, EC 2.7.8.7). Catalysed by holo-[acyl-carrier protein] synthase: acpS (CLL_A3366).
- Pyruvate => (S)-2-Acetolactate. (S)-2-Acetolactate + CO2 <=> 2 Pyruvate (R00226, EC 2.2.1.6). Catalysed by acetolactate synthase I/II/III large subunit: CLL_A3272, CLL_A2334, ilvB (CLL_A0326), ilvB (CLL_A0727); acetolactate synthase I/III small subunit: ilvN (CLL_A0321), ilvN (CLL_A0726).
- (S)-2-Acetolactate => (R)-2,3-Dihydroxy-3-methylbutanoate. (R)-2,3-Dihydroxy-3-methylbutanoate + NADP+ <=> (S)-2-Acetolactate + NADPH + H+ (R04439, EC 1.1.1.86). Catalysed by ketol-acid reductoisomerase: ilvC (CLL_A0327).
- (R)-2,3-Dihydroxy-3-methylbutanoate => 3-Methyl-2-oxobutanoic acid. (R)-2,3-Dihydroxy-3-methylbutanoate <=> 3-Methyl-2-oxobutanoic acid + H2O (R04441, EC 4.2.1.9). Catalysed by dihydroxy-acid dehydratase: ilvD (CLL_A0325).
- 5,6-Dihydrouracil <=> Uracil. 5,6-Dihydrouracil + NAD+ <=> Uracil + NADH + H+ (R00977, EC 1.3.1.1). Catalysed by dihydropyrimidine dehydrogenase (NAD+) subunit PreT: CLL_A2318; dihydropyrimidine dehydrogenase (NAD+) subunit PreA: CLL_A2317.
- 5,6-Dihydrouracil => 3-Ureidopropionate. 5,6-Dihydrouracil + H2O <=> 3-Ureidopropionate (R02269, EC 3.5.2.2). Catalysed by dihydropyrimidinase: hydA (CLL_A0634).
- Pantetheine => Pantetheine 4'-phosphate. ATP + Pantetheine <=> ADP + Pantetheine 4'-phosphate (R02971, EC 2.7.1.33). Catalysed by type III pantothenate kinase: coaX.
- N-((R)-Pantothenoyl)-L-cysteine => (R)-4'-Phosphopantothenoyl-L-cysteine. ATP + N-((R)-Pantothenoyl)-L-cysteine <=> ADP + (R)-4'-Phosphopantothenoyl-L-cysteine (R04391, EC 2.7.1.33). Catalysed by type III pantothenate kinase: coaX.

Modules complete in this genome
- Valine/isoleucine biosynthesis, pyruvate => valine / 2-oxobutanoate => isoleucine (M00019)
- Coenzyme A biosynthesis, pantothenate => CoA (M00120)
